One subsystem of AGORA 1.03 Bacteroides sp. 3_1_40A, a genome-scale metabolic model of Bacteroides sp. 3_1_40A: 19 reactions and 20 genes.

1. N-acetylornithine carbamoyltransferase
   N(2)-acetyl-L-ornithine + Carbamoyl phosphate => N-Acetyl-L-citrulline + phosphate  (cytosol)
   Genes: 469593.3.peg.342

2. acetylornithine transaminase, EC 2.6.1.11
   N(2)-acetyl-L-ornithine + 2-Oxoglutarate <=> 2-acetamido-5-oxopentanoate + L-glutamate(1-)  (cytosol)
   Genes: 469593.3.peg.293

3. glutamate 5-kinase, EC 2.7.2.11
   ATP + L-glutamate(1-) => ADP + L-Glutamate 5-phosphate  (cytosol)
   Genes: 469593.3.peg.340

4. Glutamate-5-semialdehyde dehydrogenase, reversible
   L-Glutamate 5-phosphate + H+ + NADPH <=> L-Glutamate 5-semialdehyde + NADP+ + phosphate  (cytosol)
   Genes: 469593.3.peg.341

5. ornithine transacetylase, EC 2.3.1.35
   N(2)-acetyl-L-ornithine + L-glutamate(1-) <=> N-acetyl-L-glutamate(2-) + Ornithine  (cytosol)
   Genes: 469593.3.peg.504

6. acetylglutamate kinase, EC 2.7.2.8
   N-acetyl-L-glutamate(2-) + ATP => N-acetyl-L-gamma-glutamyl phosphate(3-) + ADP  (cytosol)
   Genes: 469593.3.peg.672

7. ornithine transaminase, EC 2.6.1.13
   2-Oxoglutarate + Ornithine => L-Glutamate 5-semialdehyde + L-glutamate(1-)  (cytosol)
   Genes: 469593.3.peg.2592

8. arginine decarboxylase, EC 4.1.1.19
   L-argininium(1+) + H+ => agmatinium(2+) + CO2  (cytosol)
   Genes: 469593.3.peg.673

9. Agmantine deiminase
   agmatinium(2+) + H2O => N-Carbamoylputrescine + Ammonium  (cytosol)
   Genes: 469593.3.peg.1625

10. N-Carbamoylputrescine amidase
   H2O + 2 H+ + N-Carbamoylputrescine => CO2 + Ammonium + Putrescine  (cytosol)
   Genes: 469593.3.peg.1624

11. L-Erythro-4-Hydroxyglutamate:2-Oxoglutarate Aminotransferase, EC 2.6.1.23
   2-Oxoglutarate + erythro-4-hydroxy-L-glutamate(1-) => 4-hydroxy-2-oxoglutarate(2-) + L-glutamate(1-)  (cytosol)
   Genes: 469593.3.peg.2340 or 469593.3.peg.3479 or 469593.3.peg.3729 or (469593.3.peg.4181 and 469593.3.peg.4293)

12. 2-dehydro-3-deoxy-phosphogluconate aldolase, EC 4.1.3.16, 4.1.3.42
   4-hydroxy-2-oxoglutarate(2-) <=> glyoxylate + pyruvate  (cytosol)
   Genes: 469593.3.peg.1506

13. methylthioadenosine nucleosidase, EC 3.2.2.16, 3.2.2.9
   5-Methylthioadenosine + H2O => 5-Methylthio-D-ribose + Adenine  (cytosol)
   Genes: 469593.3.peg.85

14. L-ProlineNADP+ 5-oxidoreductase
   NADP+ + L-proline <=> 1-Pyrroline-5-carboxylate + 2 H+ + NADPH  (cytosol)
   Genes: 469593.3.peg.294

15. L-ProlineNAD+ 5-Oxidoreductase, EC 1.5.1.2, 1.5.99.8
   NAD+ + L-proline => 1-Pyrroline-5-carboxylate + 2 H+ + NADH  (cytosol)
   Genes: 469593.3.peg.294

16. Proline Dehydrogenase, EC 1.5.-.-, 1.5.99.8
   FAD + L-proline => 1-Pyrroline-5-carboxylate + FADH2 + H+  (cytosol)
   Genes: 469593.3.peg.1924

17. Proline dehydrogenase (trans-4-Hydroxy-L-proline)
   trans-4-hydroxy-L-proline + FAD <=> L-1-Pyrroline-3-hydroxy-5-carboxylate + FADH2 + H+  (cytosol)
   Genes: 469593.3.peg.1924

18. Spermidine acetyltransferase, EC 2.3.1.57
   Acetyl-CoA + Spermidine => N(1)-acetylspermidinium(2+) + CoA + H+  (cytosol)
   Genes: 469593.3.peg.1419

19. Spermidine acetyltransferase (N8), EC 2.3.1.57, 2.6.1.29
   Acetyl-CoA + Spermidine => CoA + H+ + N(8)-acetylspermidinium(2+)  (cytosol)
   Genes: 469593.3.peg.1419

Genes: 469593.3.peg.672, 469593.3.peg.342, 469593.3.peg.293, 469593.3.peg.1625, 469593.3.peg.673, 469593.3.peg.1506, 469593.3.peg.2340, 469593.3.peg.3479, 469593.3.peg.3729, 469593.3.peg.4181, 469593.3.peg.4293, 469593.3.peg.341, 469593.3.peg.340, 469593.3.peg.85, 469593.3.peg.1624, 469593.3.peg.2592, 469593.3.peg.504, 469593.3.peg.294, 469593.3.peg.1924, 469593.3.peg.1419

Subsystem: Arginine and proline metabolism